One subsystem of AAA028E20Balanced (celawson87/reverseEcology), a genome-scale metabolic model of an organism or community that the file does not name: 3 reactions and 2 genes.

1. ATP:dTMP phosphotransferase, EC 2.7.4.12, 2.7.4.9
   ATP + dTMP <-> ADP + dTDP  (cytoplasm)
   Genes: AAA028E20_AnnotatedGenome.CDS.1530

2. dCTP aminohydrolase, EC 3.5.4.13
   H+ + H2O + dCTP -> dUTP + NH3  (cytoplasm)
   Genes: AAA028E20_AnnotatedGenome.CDS.1546

3. CTP aminohydrolase, EC 3.5.4.13
   H+ + H2O + CTP -> NH3 + UTP  (cytoplasm)
   Genes: AAA028E20_AnnotatedGenome.CDS.1546

Genes: AAA028E20_AnnotatedGenome.CDS.1530, AAA028E20_AnnotatedGenome.CDS.1546

Subsystem: pyrimidine conversions